Cardiolipin Biosynthesis CL(a-15:0/i-15:0/24:0/i-24:0) (SMP0400546, PW411651)

Organism: Homo sapiens
Category: Metabolite Pathway / Metabolic

Summary
Cardiolipin (CL) is an important component of the inner mitochondrial membrane where it constitutes about 20% of the total lipid composition. It is essential for the optimal function of numerous enzymes that are involved in mitochondrial energy metabolism (Wikipedia). Cardiolipin biosynthesis occurs mainly in the mitochondria, but there also exists an alternative synthesis route for CDP-diacylglycerol that takes place in the endoplasmic reticulum. This second route may supplement this pathway. All membrane-localized enzymes are coloured dark green in the image. First, dihydroxyacetone phosphate (or glycerone phosphate) from glycolysis is used by the cytosolic enzyme glycerol-3-phosphate dehydrogenase [NAD(+)] to synthesize sn-glycerol 3-phosphate. Second, the mitochondrial outer membrane enzyme glycerol-3-phosphate acyltransferase esterifies an acyl-group to the sn-1 position of sn-glycerol 3-phosphate to form 1-acyl-sn-glycerol 3-phosphate (lysophosphatidic acid or LPA). Third, the enzyme 1-acyl-sn-glycerol-3-phosphate acyltransferase converts LPA into phosphatidic acid (PA or 1,2-diacyl-sn-glycerol 3-phosphate) by esterifying an acyl-group to the sn-2 position of the glycerol backbone. PA is then transferred to the inner mitochondrial membrane to continue cardiolipin synthesis. Fourth, magnesium-dependent phosphatidate cytidylyltransferase catalyzes the conversion of PA into CDP-diacylglycerol. Fifth, CDP-diacylglycerol--glycerol-3-phosphate 3-phosphatidyltransferase synthesizes phosphatidylglycerophosphate (PGP). Sixth, phosphatidylglycerophosphatase and protein-tyrosine phosphatase dephosphorylates PGP to form phosphatidylglycerol (PG). Last, cardiolipin synthase catalyzes the synthesis of cardiolipin by transferring a phosphatidyl group from a second CDP-diacylglycerol to PG. It requires a divalent metal cation cofactor.

Reactions among these elements
1. Dihydroxyacetone phosphate + NADH => Glycerol 3-phosphate + NAD; catalysed by Glycerol-3-phosphate dehydrogenase [NAD(+)], cytoplasmic (GPD1)

Proteins
Glycerol-3-phosphate dehydrogenase [NAD(+)], cytoplasmic (GPD1, P21695); 1-Acyl-sn-glycerol-3-phosphate acyltransferase epsilon (AGPAT5, Q9NUQ2); Phosphatidate cytidylyltransferase 2 (CDS2, O95674); CDP-diacylglycerol--glycerol-3-phosphate 3-phosphatidyltransferase, mitochondrial (PGS1, Q32NB8); Phosphatidylglycerophosphatase and protein-tyrosine phosphatase 1 (PTPMT1, Q8WUK0); Cardiolipin synthase (CRLS1, Q9UJA2); Glycerol-3-phosphate acyltransferase

Genes in the diagram
GPAM

Metabolites
Anteisopentadecanoyl-CoA; CDP-DG(a-15:0/i-15:0); Coenzyme A; Cytidine monophosphate; Cytidine triphosphate; Dihydroxyacetone phosphate; Glycerol 3-phosphate; Hydrogen Ion; Isopentadecanoyl-CoA; NAD; NADH; PG(16:0/16:0); Phosphate; Pyrophosphate; Water

References
PMID 16678169, PMID 21173190, PMID 22409430, PMID 18238778, PMID 24549054, PMID 7772607, PMID 14702039, PMID 17974005